Sulfur relay system - Corynebacterium pseudotuberculosis 42/02-A
KEGG pathway cos04122
Organism: Corynebacterium pseudotuberculosis 42/02-A (Prokaryotes > Bacteria > Actinomycetota > Corynebacterium)
The steps and any description are KEGG's general ones. This genome's genes are matched to them by orthology.
Class: Genetic Information Processing > Folding, sorting and degradation

Ubiquitin and ubiquitin-like proteins (Ubls) are signalling messengers that control many cellular functions, such as cell proliferation, apoptosis, and DNA repair. It is suggested that Ub-protein modification evolved from prokaryotic sulfurtransfer systems. Molybdenum cofactor (Moco) and thiamin are sulfur-containing cofactors whose biosynthesis includes a key sulfur transfer step that uses unique sulfur carrier proteins, MoaD and ThiS. Ubiquitin, MoaD, and ThiS are all structurally related proteins whose C-termini are activated through adenylation by homologous E1-like enzymes. s2T biosynthesis may share similar chemistry with Moco and thiamin synthesis. In Saccharomyces cerevisiae, Urm1 and Uba4 function as part of a ubl protein conjugation system, though they have sequence homology to bacterial sulfur-transfer enzymes and the ability to function in sulfur transfer.

## Interactions and regulation (reference wiring, genes placed by orthology)
nifS activates cysA.

## Genes
nifS (Cp4202_0854): Cysteine desulfurase [K04487; EC 2.8.1.7]
cysA (Cp4202_0472): Thiosulfate sulfurtransferase [K01011; EC 2.8.1.1, 2.8.1.2]
mnmA (Cp4202_0856): tRNA (5-methyl aminomethyl-2-thiouridylate)-methyltransferase [K00566; EC 2.8.1.13]
